Pathway: Metabolic pathways - Cicer arietinum (chickpea) (part 2 of 12)
KEGG pathway cam01100
Organism: Cicer arietinum (chickpea) (Eukaryotes > Plants > Eudicots > Pea family)
Derived from the reference map by orthology, which does not show that the pathway is active here.

## Jasmonic acid biosynthesis (module M00113, complete in this genome)
(10) trans-2-Enoyl-OPC6-CoA => 3-Oxo-OPC6-CoA. 3-Hydroxy-OPC6-CoA <=> trans-2-Enoyl-OPC6-CoA + H2O (R07893, EC 4.2.1.17). Catalysed by enoyl-CoA hydratase/3-hydroxyacyl-CoA dehydrogenase: 101492255, 101492731, 101509552. Alternatively: 3-Hydroxy-OPC6-CoA + NAD+ <=> 3-Oxo-OPC6-CoA + NADH + H+ (R07894, EC 1.1.1.211, 1.1.1.35). Catalysed by enoyl-CoA hydratase/3-hydroxyacyl-CoA dehydrogenase: 101492255, 101492731, 101509552.
(11) 3-Oxo-OPC6-CoA <=> OPC4-CoA. OPC4-CoA + Acetyl-CoA <=> CoA + 3-Oxo-OPC6-CoA (R07895, EC 2.3.1.16). Catalysed by acetyl-CoA acyltransferase 1: 101494207, 101499192, 101514461.
(12) OPC4-CoA <=> trans-2-Enoyl-OPC4-CoA. Reaction R07896. No gene is listed for this step.
(13) trans-2-Enoyl-OPC4-CoA => 3-Oxo-OPC4-CoA. 3-Hydroxy-OPC4-CoA <=> trans-2-Enoyl-OPC4-CoA + H2O (R07897, EC 4.2.1.17). Catalysed by enoyl-CoA hydratase/3-hydroxyacyl-CoA dehydrogenase: 101492255, 101492731, 101509552. Alternatively: 3-Hydroxy-OPC4-CoA + NAD+ <=> 3-Oxo-OPC4-CoA + NADH + H+ (R07898, EC 1.1.1.211, 1.1.1.35). Catalysed by enoyl-CoA hydratase/3-hydroxyacyl-CoA dehydrogenase: 101492255, 101492731, 101509552.
(14) 3-Oxo-OPC4-CoA <=> (+)-7-Isojasmonic acid CoA. (+)-7-Isojasmonic acid CoA + Acetyl-CoA <=> CoA + 3-Oxo-OPC4-CoA (R07899, EC 2.3.1.16). Catalysed by acetyl-CoA acyltransferase 1: 101494207, 101499192, 101514461.
(15) (+)-7-Isojasmonic acid CoA <=> (+)-7-Isojasmonic acid. Reaction R07902. No gene is listed for this step.

## Monolignol biosynthesis, phenylalanine/tyrosine => monolignol (module M00039, complete in this genome)
(1) L-Phenylalanine <=> trans-Cinnamate. L-Phenylalanine <=> trans-Cinnamate + Ammonia (R00697, EC 4.3.1.24). Catalysed by phenylalanine ammonia-lyase: 101493062, 101496077, 101507594, PAL (101509831).
(2) trans-Cinnamate <=> 4-Coumarate. trans-Cinnamate + [Reduced NADPH---hemoprotein reductase] + Oxygen <=> 4-Coumarate + [Oxidized NADPH---hemoprotein reductase] + H2O (R02253, EC 1.14.14.91). Catalysed by trans-cinnamate 4-monooxygenase: CYP73 (101492721), 101503511, 101507607.
(3) New starting compound: L-Tyrosine <=> 4-Coumarate. Reaction R00737. No gene is listed for this step.
(4) 4-Coumarate <=> p-Coumaroyl-CoA. ATP + 4-Coumarate + CoA <=> AMP + Diphosphate + p-Coumaroyl-CoA (R01616, EC 6.2.1.12). Catalysed by 4-coumarate--CoA ligase: 101490844, 101491610, 101494053, 101497059, 101500143, 101500547, 101501443, 101502718, 101509548, 101514356.
(5) p-Coumaroyl-CoA <=> 4-Hydroxycinnamyl aldehyde. 4-Hydroxycinnamyl aldehyde + CoA + NADP+ <=> p-Coumaroyl-CoA + NADPH + H+ (R01615, EC 1.2.1.44). Catalysed by cinnamoyl-CoA reductase: 101489660, 101497779.
(6) 4-Hydroxycinnamyl aldehyde <=> 4-Coumaryl alcohol. 4-Hydroxycinnamyl aldehyde + NADPH + H+ <=> 4-Coumaryl alcohol + NADP+ (R07437, EC 1.1.1.195). Catalysed by cinnamyl-alcohol dehydrogenase: 101499511, 101504284, 101504377, 101509288; cinnamyl-alcohol dehydrogenase: 101501713, 101502042, 101506453.
(7) From the product of step 4: p-Coumaroyl-CoA <=> 4-Coumaroylshikimate. p-Coumaroyl-CoA + Shikimate <=> CoA + 4-Coumaroylshikimate (R02416, EC 2.3.1.133). Catalysed by shikimate O-hydroxycinnamoyltransferase: 101491248, 101496291, 101501844, 101502383, 101502444, 101504101, 101510481, 101513347, 101513669.
(8) 4-Coumaroylshikimate <=> 5-O-Caffeoylshikimic acid. 4-Coumaroylshikimate + [Reduced NADPH---hemoprotein reductase] + Oxygen <=> 5-O-Caffeoylshikimic acid + [Oxidized NADPH---hemoprotein reductase] + H2O (R06582, EC 1.14.14.96). Catalysed by 5-O-(4-coumaroyl)-D-quinate 3'-monooxygenase: 101502624.
(9) 5-O-Caffeoylshikimic acid <=> Caffeoyl-CoA. 5-O-Caffeoylshikimic acid + CoA <=> Caffeoyl-CoA + Shikimate (R07433, EC 2.3.1.133). Catalysed by shikimate O-hydroxycinnamoyltransferase: 101491248, 101496291, 101501844, 101502383, 101502444, 101504101, 101510481, 101513347, 101513669.
(10) Caffeoyl-CoA <=> Feruloyl-CoA. S-Adenosyl-L-methionine + Caffeoyl-CoA <=> S-Adenosyl-L-homocysteine + Feruloyl-CoA (R01942, EC 2.1.1.104). Catalysed by caffeoyl-CoA O-methyltransferase: 101497099, 101500474, 101501346, 101508155, 101511458.
(11) Feruloyl-CoA <=> Coniferyl aldehyde. Coniferyl aldehyde + CoA + NADP+ <=> Feruloyl-CoA + NADPH + H+ (R02193, EC 1.2.1.44). Catalysed by cinnamoyl-CoA reductase: 101489660, 101497779.
(12) Coniferyl aldehyde <=> Coniferyl alcohol. Coniferyl alcohol + NADP+ <=> Coniferyl aldehyde + NADPH + H+ (R02593, EC 1.1.1.195). Catalysed by cinnamyl-alcohol dehydrogenase: 101499511, 101504284, 101504377, 101509288; cinnamyl-alcohol dehydrogenase: 101501713, 101502042, 101506453.
(13) From the product of step 11: Coniferyl aldehyde <=> 5-Hydroxyconiferaldehyde. Coniferyl aldehyde + NADPH + H+ + Oxygen <=> 5-Hydroxyconiferaldehyde + NADP+ + H2O (R06572, EC 1.14.13.-). Catalysed by ferulate-5-hydroxylase: 101491312, 101512776.
(14) 5-Hydroxyconiferaldehyde <=> Sinapoyl aldehyde. 5-Hydroxyconiferaldehyde + S-Adenosyl-L-methionine <=> Sinapoyl aldehyde + S-Adenosyl-L-homocysteine (R06576, EC 2.1.1.68). Catalysed by caffeic acid 3-O-methyltransferase / acetylserotonin O-methyltransferase / flavone 3'-O-methyltransferase: 101489645, 101499314, 101499972.
(15) Sinapoyl aldehyde <=> Sinapyl alcohol. Sinapyl alcohol + NADP+ <=> Sinapoyl aldehyde + NADPH + H+ (R03918, EC 1.1.1.195). Catalysed by cinnamyl-alcohol dehydrogenase: 101499511, 101504284, 101504377, 101509288; cinnamyl-alcohol dehydrogenase: 101501713, 101502042, 101506453.

## Citrate cycle (TCA cycle, Krebs cycle) (module M00009, complete in this genome)
(1) Acetyl-CoA + Oxaloacetate <=> Citrate. Citrate + CoA <=> Acetyl-CoA + H2O + Oxaloacetate (R00351, EC 2.3.3.1). Catalysed by citrate synthase: 101498014, 101500149, 101508357.
(2) Citrate <=> Isocitrate. Citrate <=> cis-Aconitate + H2O (R01325, EC 4.2.1.3). Catalysed by aconitate hydratase: 101495121, 101507957, 101515627. Then: Isocitrate <=> cis-Aconitate + H2O (R01900, EC 4.2.1.3). Catalysed by aconitate hydratase: 101495121, 101507957, 101515627. Alternatively: Citrate <=> Isocitrate (R01324, EC 4.2.1.3). Catalysed by aconitate hydratase: 101495121, 101507957, 101515627.
(3) Isocitrate <=> 2-Oxoglutarate. Isocitrate + NADP+ <=> Oxalosuccinate + NADPH + H+ (R01899, EC 1.1.1.42). Catalysed by isocitrate dehydrogenase: 101490341, 101490353, 101498989. Then: Oxalosuccinate <=> 2-Oxoglutarate + CO2 (R00268, EC 1.1.1.42). Catalysed by isocitrate dehydrogenase: 101490341, 101490353, 101498989. Alternatively: Isocitrate + NADP+ <=> 2-Oxoglutarate + CO2 + NADPH + H+ (R00267, EC 1.1.1.42). Catalysed by isocitrate dehydrogenase: 101490341, 101490353, 101498989. Alternatively: Isocitrate + NAD+ <=> 2-Oxoglutarate + CO2 + NADH + H+ (R00709, EC 1.1.1.41). Catalysed by isocitrate dehydrogenase (NAD+): 101491000, 101493754, 101507911, 101513648.
(4) 2-Oxoglutarate + Enzyme N6-(lipoyl)lysine => [Dihydrolipoyllysine-residue succinyltransferase] S-succinyldihydrolipoyllysine. 2-Oxoglutarate + Thiamin diphosphate <=> 3-Carboxy-1-hydroxypropyl-ThPP + CO2 (R00621, EC 1.2.4.2). Catalysed by 2-oxoglutarate dehydrogenase E1 component: 101492202, 101512380. Then: 3-Carboxy-1-hydroxypropyl-ThPP + Enzyme N6-(lipoyl)lysine <=> [Dihydrolipoyllysine-residue succinyltransferase] S-succinyldihydrolipoyllysine + Thiamin diphosphate (R03316, EC 1.2.4.2). Catalysed by 2-oxoglutarate dehydrogenase E1 component: 101492202, 101512380. Alternatively: 2-Oxoglutarate + Enzyme N6-(lipoyl)lysine <=> [Dihydrolipoyllysine-residue succinyltransferase] S-succinyldihydrolipoyllysine + CO2 (R01700, EC 1.2.4.2). Catalysed by 2-oxoglutarate dehydrogenase E1 component: 101492202, 101512380.
(5) [Dihydrolipoyllysine-residue succinyltransferase] S-succinyldihydrolipoyllysine => Succinyl-CoA + Enzyme N6-(dihydrolipoyl)lysine. Succinyl-CoA + Enzyme N6-(dihydrolipoyl)lysine <=> CoA + [Dihydrolipoyllysine-residue succinyltransferase] S-succinyldihydrolipoyllysine (R02570, EC 2.3.1.61). Catalysed by 2-oxoglutarate dehydrogenase E2 component (dihydrolipoamide succinyltransferase): 101509571.
(6) Enzyme N6-(dihydrolipoyl)lysine <=> Enzyme N6-(lipoyl)lysine. Enzyme N6-(dihydrolipoyl)lysine + NAD+ <=> Enzyme N6-(lipoyl)lysine + NADH + H+ (R07618, EC 1.8.1.4). Catalysed by dihydrolipoyl dehydrogenase: 101489871, 101491485, 101506895.
(7) Succinyl-CoA <=> Succinate. GTP + Succinate + CoA <=> GDP + Orthophosphate + Succinyl-CoA (R00432, EC 6.2.1.4). Catalysed by succinyl-CoA synthetase alpha subunit: 101490583; succinyl-CoA synthetase beta subunit: 101493504. Alternatively: ITP + Succinate + CoA <=> IDP + Orthophosphate + Succinyl-CoA (R00727, EC 6.2.1.4). Catalysed by succinyl-CoA synthetase alpha subunit: 101490583; succinyl-CoA synthetase beta subunit: 101493504.
(8) Succinate <=> Fumarate. Quinone + Succinate <=> Hydroquinone + Fumarate (R02164, EC 1.3.5.1). Catalysed by succinate dehydrogenase (ubiquinone) flavoprotein subunit: 101500295, 101513215; succinate dehydrogenase (ubiquinone) iron-sulfur subunit: 101492705; succinate dehydrogenase (ubiquinone) cytochrome b560 subunit: 101495449; succinate dehydrogenase (ubiquinone) subunit 4: 101509193.
(9) Fumarate <=> (S)-Malate. (S)-Malate <=> Fumarate + H2O (R01082, EC 4.2.1.2). Catalysed by fumarate hydratase, class II: 101512712.
(10) (S)-Malate <=> Oxaloacetate. (S)-Malate + NAD+ <=> Oxaloacetate + NADH + H+ (R00342, EC 1.1.1.37). Catalysed by malate dehydrogenase: 101498271, 101501958, 101507693; malate dehydrogenase: 101496231, 101499744, 101504640, 101508185.

## Tocopherol/tocotorienol biosynthesis, homogentisate + phytyl/geranylgeranyl-PP => tocopherol/tocotorienol (module M00112, complete in this genome)
(1) Phytyl diphosphate + Homogentisate <=> 2-Methyl-6-phytylquinol. Phytyl diphosphate + Homogentisate <=> 2-Methyl-6-phytylquinol + Diphosphate + CO2 (R07500, EC 2.5.1.115). Catalysed by homogentisate phytyltransferase / homogentisate geranylgeranyltransferase: 101500582.
(2) 2-Methyl-6-phytylquinol <=> 2,3-Dimethyl-5-phytylquinol. 2-Methyl-6-phytylquinol + S-Adenosyl-L-methionine <=> 2,3-Dimethyl-5-phytylquinol + S-Adenosyl-L-homocysteine (R07501, EC 2.1.1.295). Catalysed by MPBQ/MSBQ methyltransferase: 101490902, 101491654.
(3) 2,3-Dimethyl-5-phytylquinol <=> gamma-Tocopherol (R07502, EC 5.5.1.24). Catalysed by tocopherol cyclase: 101502250.
(4) gamma-Tocopherol <=> alpha-Tocopherol. S-Adenosyl-L-methionine + gamma-Tocopherol <=> S-Adenosyl-L-homocysteine + alpha-Tocopherol (R07236, EC 2.1.1.95). Catalysed by tocopherol O-methyltransferase: 101513488.
(5) From the product of step 1: 2-Methyl-6-phytylquinol <=> delta-Tocopherol (R07503, EC 5.5.1.24). Catalysed by tocopherol cyclase: 101502250.
(6) delta-Tocopherol <=> beta-Tocopherol. delta-Tocopherol + S-Adenosyl-L-methionine <=> beta-Tocopherol + S-Adenosyl-L-homocysteine (R07504, EC 2.1.1.95). Catalysed by tocopherol O-methyltransferase: 101513488.
(7) From the substrate of step 1: Geranylgeranyl diphosphate + Homogentisate <=> 6-Geranylgeranyl-2-methylbenzene-1,4-diol. Geranylgeranyl diphosphate + Homogentisate <=> Diphosphate + 6-Geranylgeranyl-2-methylbenzene-1,4-diol + CO2 (R10708, EC 2.5.1.116). Catalysed by homogentisate phytyltransferase / homogentisate geranylgeranyltransferase: 101500582.
(8) 6-Geranylgeranyl-2-methylbenzene-1,4-diol <=> 6-Geranylgeranyl-2,3-dimethylbenzene-1,4-diol. S-Adenosyl-L-methionine + 6-Geranylgeranyl-2-methylbenzene-1,4-diol <=> S-Adenosyl-L-homocysteine + 6-Geranylgeranyl-2,3-dimethylbenzene-1,4-diol (R10710, EC 2.1.1.295). Catalysed by MPBQ/MSBQ methyltransferase: 101490902, 101491654.
(9) 6-Geranylgeranyl-2,3-dimethylbenzene-1,4-diol <=> gamma-Tocotrienol. gamma-Tocotrienol <=> 6-Geranylgeranyl-2,3-dimethylbenzene-1,4-diol (R10624, EC 5.5.1.24). Catalysed by tocopherol cyclase: 101502250.
(10) gamma-Tocotrienol <=> alpha-Tocotrienol. S-Adenosyl-L-methionine + gamma-Tocotrienol <=> S-Adenosyl-L-homocysteine + alpha-Tocotrienol (R10491, EC 2.1.1.95). Catalysed by tocopherol O-methyltransferase: 101513488.
(11) From the product of step 7: 6-Geranylgeranyl-2-methylbenzene-1,4-diol <=> delta-Tocotrienol. delta-Tocotrienol <=> 6-Geranylgeranyl-2-methylbenzene-1,4-diol (R10623, EC 5.5.1.24). Catalysed by tocopherol cyclase: 101502250.
(12) delta-Tocotrienol <=> beta-Tocotrienol. S-Adenosyl-L-methionine + delta-Tocotrienol <=> S-Adenosyl-L-homocysteine + beta-Tocotrienol (R10492, EC 2.1.1.95). Catalysed by tocopherol O-methyltransferase: 101513488.

## Pentose phosphate pathway (Pentose phosphate cycle) (module M00004, complete in this genome)
(1) beta-D-Glucose 6-phosphate <=> D-Glucono-1,5-lactone 6-phosphate. beta-D-Glucose 6-phosphate + NADP+ <=> D-Glucono-1,5-lactone 6-phosphate + NADPH + H+ (R02736, EC 1.1.1.363, 1.1.1.49). Catalysed by glucose-6-phosphate 1-dehydrogenase: 101494735, 101495934, 101498020, 101503278, 101505505. Alternatively: beta-D-Glucose 6-phosphate + NAD+ <=> D-Glucono-1,5-lactone 6-phosphate + NADH + H+ (R10907, EC 1.1.1.363). Catalysed by glucose-6-phosphate 1-dehydrogenase: 101494735, 101495934, 101498020, 101503278, 101505505.
(2) D-Glucono-1,5-lactone 6-phosphate <=> 6-Phospho-D-gluconate. D-Glucono-1,5-lactone 6-phosphate + H2O <=> 6-Phospho-D-gluconate (R02035, EC 3.1.1.31). Catalysed by 6-phosphogluconolactonase: 101492815, 101501393, 101506419, 101506745.
(3) 6-Phospho-D-gluconate <=> D-Ribulose 5-phosphate. 6-Phospho-D-gluconate + NADP+ <=> D-Ribulose 5-phosphate + CO2 + NADPH + H+ (R01528, EC 1.1.1.44). Catalysed by 6-phosphogluconate dehydrogenase: 101506872, 101509898. Alternatively: 6-Phospho-D-gluconate + NAD+ <=> D-Ribulose 5-phosphate + CO2 + NADH + H+ (R10221, EC 1.1.1.343). Catalysed by 6-phosphogluconate dehydrogenase: 101506872, 101509898.
(4) D-Ribulose 5-phosphate <=> D-Xylulose 5-phosphate. Reaction R01529 (101489323, 101490106, 101491133, 101501537), as in step 13 of module M00165.
(5) From the product of step 3: D-Ribulose 5-phosphate <=> D-Ribose 5-phosphate. Reaction R01056 (101494582, 101498920, 101515148), as in step 12 of module M00165.
(6) D-Ribose 5-phosphate + D-Xylulose 5-phosphate <=> Sedoheptulose 7-phosphate + D-Glyceraldehyde 3-phosphate. Reaction R01641 (101500139, 101511760), as in step 11 of module M00165.
(7) Sedoheptulose 7-phosphate + D-Glyceraldehyde 3-phosphate <=> D-Erythrose 4-phosphate + D-Fructose 6-phosphate. Reaction R08575 (101500332, 101501711, 101507457), as in step 9 of module M00165.
(8) D-Erythrose 4-phosphate + D-Xylulose 5-phosphate <=> D-Fructose 6-phosphate + D-Glyceraldehyde 3-phosphate. Reaction R01067 (101500139, 101511760), as in step 7 of module M00165.
(9) D-Fructose 6-phosphate <=> alpha-D-Glucose 6-phosphate. alpha-D-Glucose 6-phosphate <=> D-Fructose 6-phosphate (R13199, EC 5.3.1.9). Catalysed by glucose-6-phosphate isomerase: 101497574, 101502187.
(10) alpha-D-Glucose 6-phosphate <=> beta-D-Glucose 6-phosphate (R02739, EC 5.1.3.15, 5.3.1.9). Catalysed by glucose-6-phosphate 1-epimerase: 101499665, 101502282, 101506058, 101506359, 101508799, 101510208; glucose-6-phosphate isomerase: 101497574, 101502187.

## Valine/isoleucine biosynthesis, pyruvate => valine / 2-oxobutanoate => isoleucine (module M00019, complete in this genome)
(1) Pyruvate <=> (S)-2-Acetolactate. (S)-2-Acetolactate + CO2 <=> 2 Pyruvate (R00226, EC 2.2.1.6). Catalysed by acetolactate synthase I/II/III large subunit: 101502668, 101513951; acetolactate synthase I/III small subunit: 101496557, 101497674, 101508152.
(2) (S)-2-Acetolactate <=> 3-Hydroxy-3-methyl-2-oxobutanoic acid (R05071, EC 1.1.1.86). Catalysed by ketol-acid reductoisomerase: 101502687, 101511903.
(3) 3-Hydroxy-3-methyl-2-oxobutanoic acid => (R)-2,3-Dihydroxy-3-methylbutanoate. (R)-2,3-Dihydroxy-3-methylbutanoate + NADP+ <=> 3-Hydroxy-3-methyl-2-oxobutanoic acid + NADPH + H+ (R04440, EC 1.1.1.86). Catalysed by ketol-acid reductoisomerase: 101502687, 101511903.
Alternative to steps 2-3: (S)-2-Acetolactate => (R)-2,3-Dihydroxy-3-methylbutanoate. (R)-2,3-Dihydroxy-3-methylbutanoate + NADP+ <=> (S)-2-Acetolactate + NADPH + H+ (R04439, EC 1.1.1.86). Catalysed by ketol-acid reductoisomerase: 101502687, 101511903.
(4) (R)-2,3-Dihydroxy-3-methylbutanoate <=> 3-Methyl-2-oxobutanoic acid. (R)-2,3-Dihydroxy-3-methylbutanoate <=> 3-Methyl-2-oxobutanoic acid + H2O (R04441, EC 4.2.1.9). Catalysed by dihydroxy-acid dehydratase: 101495582.
(5) 3-Methyl-2-oxobutanoic acid <=> L-Valine. L-Valine + 2-Oxoglutarate <=> 3-Methyl-2-oxobutanoic acid + L-Glutamate (R01214, EC 2.6.1.42). Catalysed by branched-chain amino acid aminotransferase: 101491461, 101496337, 101498090, 101498640, 101510007.
(6) New starting compound: 2-Oxobutanoate <=> (S)-2-Aceto-2-hydroxybutanoate. Pyruvate + 2-Oxobutanoate <=> (S)-2-Aceto-2-hydroxybutanoate + CO2 (R08648, EC 2.2.1.6). Catalysed by acetolactate synthase I/II/III large subunit: 101502668, 101513951; acetolactate synthase I/III small subunit: 101496557, 101497674, 101508152.
(7) (S)-2-Aceto-2-hydroxybutanoate <=> (R)-3-Hydroxy-3-methyl-2-oxopentanoate (R05069, EC 1.1.1.86). Catalysed by ketol-acid reductoisomerase: 101502687, 101511903.
(8) (R)-3-Hydroxy-3-methyl-2-oxopentanoate => (R)-2,3-Dihydroxy-3-methylpentanoate. (R)-2,3-Dihydroxy-3-methylpentanoate + NADP+ <=> (R)-3-Hydroxy-3-methyl-2-oxopentanoate + NADPH + H+ (R05068, EC 1.1.1.86). Catalysed by ketol-acid reductoisomerase: 101502687, 101511903.
(9) (R)-2,3-Dihydroxy-3-methylpentanoate <=> (S)-3-Methyl-2-oxopentanoic acid. (R)-2,3-Dihydroxy-3-methylpentanoate <=> (S)-3-Methyl-2-oxopentanoic acid + H2O (R05070, EC 4.2.1.9). Catalysed by dihydroxy-acid dehydratase: 101495582.
(10) (S)-3-Methyl-2-oxopentanoic acid <=> L-Isoleucine. L-Isoleucine + 2-Oxoglutarate <=> (S)-3-Methyl-2-oxopentanoic acid + L-Glutamate (R02199, EC 2.6.1.42). Catalysed by branched-chain amino acid aminotransferase: 101491461, 101496337, 101498090, 101498640, 101510007.

## Glycolysis (Embden-Meyerhof pathway), glucose => pyruvate (module M00001, complete in this genome)
(1) alpha-D-Glucose <=> alpha-D-Glucose 6-phosphate. ATP + alpha-D-Glucose <=> ADP + alpha-D-Glucose 6-phosphate (R01786, EC 2.7.1.1). Catalysed by hexokinase: 101489163, 101489792, 101494379, 101494846, 101500811, 101513398.
(2) alpha-D-Glucose 6-phosphate <=> D-Fructose 6-phosphate. Reaction R13199 (101497574, 101502187), as in step 9 of module M00004.
(3) D-Fructose 6-phosphate <=> D-Fructose 1,6-bisphosphate. ATP + D-Fructose 6-phosphate <=> ADP + D-Fructose 1,6-bisphosphate (R00756, EC 2.7.1.11). Catalysed by 6-phosphofructokinase 1: 101488978, 101491465, 101492135, 101497369, 101498436, 101502189, 101502220, 101512819, 101514136.
(4) D-Fructose 1,6-bisphosphate <=> Glycerone phosphate + D-Glyceraldehyde 3-phosphate. Reaction R01068 (101494431, aldolase, 101497227, 101499242, ALDC, 101503614, 101514784), as in step 5 of module M00165.
(5) Glycerone phosphate <=> D-Glyceraldehyde 3-phosphate. Reaction R01015 (101497316, 101505129, 101508592, 101508638), as in step 4 of module M00165.
(6) D-Glyceraldehyde 3-phosphate <=> 3-Phospho-D-glyceroyl phosphate. Reaction R01061 (101491257, GAPDH, 101493264, 101504216), as in step 3 of module M00165. Alternatively: Reaction R01063 (101493610, 101505130), as in step 3 of module M00165.
(7) 3-Phospho-D-glyceroyl phosphate <=> 3-Phospho-D-glycerate. Reaction R01512 (101504483, 101506568, 101506903), as in step 2 of module M00165.
(8) 3-Phospho-D-glycerate <=> 2-Phospho-D-glycerate. 2-Phospho-D-glycerate <=> 3-Phospho-D-glycerate (R01518, EC 5.4.2.11, 5.4.2.12). Catalysed by 2,3-bisphosphoglycerate-dependent phosphoglycerate mutase: 101500018, 101512537; 2,3-bisphosphoglycerate-independent phosphoglycerate mutase: 101512802; 2,3-bisphosphoglycerate-dependent phosphoglycerate mutase: 101509667, 101509990.
(9) 2-Phospho-D-glycerate <=> Phosphoenolpyruvate. 2-Phospho-D-glycerate <=> Phosphoenolpyruvate + H2O (R00658, EC 4.2.1.11). Catalysed by enolase 1/2/3: 101489467, 101497047, 101499647, 101509171.
(10) Phosphoenolpyruvate <=> Pyruvate. ATP + Pyruvate <=> ADP + Phosphoenolpyruvate (R00200, EC 2.7.1.40). Catalysed by pyruvate kinase: 101488733, 101489730, 101496170, 101498888, 101501339, 101503841, 101509391, 101509508, 101509608, 101511963, 101512229, 101512861.

## Lycopene biosynthesis, geranylgeranyl-PP => lycopene (module M00097, complete in this genome)
(1) Geranylgeranyl diphosphate <=> Prephytoene diphosphate. 2 Geranylgeranyl diphosphate <=> Diphosphate + Prephytoene diphosphate (R02065, EC 2.5.1.32). Catalysed by 15-cis-phytoene synthase: 101489077, 101501341, 101509318, 101513117.
(2) Prephytoene diphosphate <=> 15-cis-Phytoene. Prephytoene diphosphate <=> Diphosphate + 15-cis-Phytoene (R04218, EC 2.5.1.32). Catalysed by 15-cis-phytoene synthase: 101489077, 101501341, 101509318, 101513117.
(3) 15-cis-Phytoene <=> 15,9'-dicis-Phytofluene. 15-cis-Phytoene + Plastoquinone <=> 15,9'-dicis-Phytofluene + Plastoquinol (R09653, EC 1.3.5.5). Catalysed by 15-cis-phytoene desaturase: 101499699.
(4) 15,9'-dicis-Phytofluene <=> 9,15,9'-tricis-zeta-Carotene. 15,9'-dicis-Phytofluene + Plastoquinone <=> 9,15,9'-tricis-zeta-Carotene + Plastoquinol (R09654, EC 1.3.5.5). Catalysed by 15-cis-phytoene desaturase: 101499699.
(5) 9,15,9'-tricis-zeta-Carotene <=> 9,9'-dicis-zeta-Carotene (R09655, EC 5.2.1.12). Catalysed by zeta-carotene isomerase: 101501611, 101502677.
(6) 9,9'-dicis-zeta-Carotene <=> 7,9,9'-tricis-Neurosporene. 9,9'-dicis-zeta-Carotene + Quinone <=> 7,9,9'-tricis-Neurosporene + Hydroquinone (R09656, EC 1.3.5.6). Catalysed by zeta-carotene desaturase: 101493508.
(7) 7,9,9'-tricis-Neurosporene <=> 7,9,7',9'-tetracis-Lycopene. 7,9,9'-tricis-Neurosporene + Quinone <=> 7,9,7',9'-tetracis-Lycopene + Hydroquinone (R09658, EC 1.3.5.6). Catalysed by zeta-carotene desaturase: 101493508.
(8) 7,9,7',9'-tetracis-Lycopene <=> Lycopene (R07512, EC 5.2.1.13). Catalysed by prolycopene isomerase: 101494469.
(9) From the product of step 2: 15-cis-Phytoene <=> all-trans-Phytofluene. Reaction R09692. No gene is listed for this step.
(10) all-trans-Phytofluene <=> all-trans-zeta-Carotene. all-trans-Phytofluene + Acceptor <=> all-trans-zeta-Carotene + Reduced acceptor (R04787, EC 1.3.5.5). Catalysed by 15-cis-phytoene desaturase: 101499699.
(11) all-trans-zeta-Carotene <=> all-trans-Neurosporene. all-trans-zeta-Carotene + Reduced acceptor + Oxygen <=> all-trans-Neurosporene + 2 H2O + Acceptor (R04798, EC 1.3.5.6). Catalysed by zeta-carotene desaturase: 101493508.
(12) all-trans-Neurosporene <=> Lycopene. all-trans-Neurosporene + Reduced acceptor + Oxygen <=> Lycopene + Acceptor + 2 H2O (R04800, EC 1.3.5.6). Catalysed by zeta-carotene desaturase: 101493508.

## Photorespiration (module M00532, complete in this genome)
(1) D-Ribulose 1,5-bisphosphate <=> 2-Phosphoglycolate + 3-Phospho-D-glycerate. D-Ribulose 1,5-bisphosphate + Oxygen <=> 3-Phospho-D-glycerate + 2-Phosphoglycolate (R03140, EC 4.1.1.39). Catalysed by ribulose-bisphosphate carboxylase large chain: 101494759, rbcL; ribulose-bisphosphate carboxylase small chain: 101499528, 105851539.
(2) 2-Phosphoglycolate <=> Glycolate. 2-Phosphoglycolate + H2O <=> Glycolate + Orthophosphate (R01334, EC 3.1.3.18). Catalysed by phosphoglycolate phosphatase: 101490687, 101496999.
(3) Glycolate + Oxygen <=> Glyoxylate + Hydrogen peroxide (R00475, EC 1.1.3.15). Catalysed by (S)-2-hydroxy-acid oxidase: 101496437, 101506543, 101506877, go (101512458).
(4) Hydrogen peroxide => Oxygen. 2 Hydrogen peroxide <=> Oxygen + 2 H2O (R00009, EC 1.11.1.6). Catalysed by catalase: catalase (101513499).
(5) From the product of step 3: Glyoxylate + L-Glutamate <=> 2-Oxoglutarate + Glycine. Glycine + 2-Oxoglutarate <=> Glyoxylate + L-Glutamate (R00372, EC 2.6.1.4, 2.6.1.44). Catalysed by alanine-glyoxylate transaminase / (R)-3-amino-2-methylpropionate-pyruvate transaminase: 101488709, 101493970, 101494593; alanine-glyoxylate transaminase / serine-glyoxylate transaminase / serine-pyruvate transaminase: 101491355, 101510661; glutamate--glyoxylate aminotransferase: 101508288.
Alternative to step 5: Glyoxylate <=> Glycine. L-Alanine + Glyoxylate <=> Pyruvate + Glycine (R00369, EC 2.6.1.44). Catalysed by alanine-glyoxylate transaminase / (R)-3-amino-2-methylpropionate-pyruvate transaminase: 101488709, 101493970, 101494593; alanine-glyoxylate transaminase / serine-glyoxylate transaminase / serine-pyruvate transaminase: 101491355, 101510661; glutamate--glyoxylate aminotransferase: 101508288.
(6) Glycine <=> L-Serine. 5,10-Methylenetetrahydrofolate + Glycine + H2O <=> Tetrahydrofolate + L-Serine (R00945, EC 2.1.2.1). Catalysed by glycine hydroxymethyltransferase: 101491885, 101493761, 101497644, 101505991, 101507995, 101510206, 101512432, 101514249.
(7) L-Serine + Glyoxylate <=> Hydroxypyruvate + Glycine (R00588, EC 2.6.1.45). Catalysed by alanine-glyoxylate transaminase / serine-glyoxylate transaminase / serine-pyruvate transaminase: 101491355, 101510661.
(8) Hydroxypyruvate <=> D-Glycerate. D-Glycerate + NAD+ <=> Hydroxypyruvate + NADH + H+ (R01388, EC 1.1.1.29, 1.1.1.81). Catalysed by glycerate dehydrogenase: 101496862; glyoxylate/hydroxypyruvate reductase: 101492269, 101500702, 101509700. Alternatively: D-Glycerate + NADP+ <=> Hydroxypyruvate + NADPH + H+ (R01392, EC 1.1.1.79, 1.1.1.81). Catalysed by glyoxylate/hydroxypyruvate reductase: 101492269, 101500702, 101509700; glyoxylate/succinic semialdehyde reductase: 101513225, 101513729.
(9) D-Glycerate <=> 3-Phospho-D-glycerate. ATP + D-Glycerate <=> ADP + 3-Phospho-D-glycerate (R01514, EC 2.7.1.31). Catalysed by D-glycerate 3-kinase: 101500262.
(10) From the product of step 7: Glycine <=> Ammonia. Glycine + Tetrahydrofolate + NAD+ <=> 5,10-Methylenetetrahydrofolate + Ammonia + CO2 + NADH + H+ (R01221, EC 1.4.1.27). Catalysed by glycine cleavage system P protein (glycine dehydrogenase): gdcp (101506313); dihydrolipoyl dehydrogenase: 101489871, 101491485, 101506895; glycine cleavage system T protein (aminomethyltransferase): gdct (101495700); glycine cleavage system H protein: 101499407, gdch (101502196).

## Histidine biosynthesis, PRPP => histidine (module M00026, complete in this genome)
(1) 5-Phospho-alpha-D-ribose 1-diphosphate <=> 1-(5-Phospho-D-ribosyl)-ATP. 1-(5-Phospho-D-ribosyl)-ATP + Diphosphate <=> ATP + 5-Phospho-alpha-D-ribose 1-diphosphate (R01071, EC 2.4.2.17). Catalysed by ATP phosphoribosyltransferase: 101505466.
(2) 1-(5-Phospho-D-ribosyl)-ATP <=> Phosphoribosyl-AMP. 1-(5-Phospho-D-ribosyl)-ATP + H2O <=> Phosphoribosyl-AMP + Diphosphate (R04035, EC 3.6.1.31). Catalysed by phosphoribosyl-AMP cyclohydrolase / phosphoribosyl-ATP pyrophosphohydrolase: 101489383.
(3) Phosphoribosyl-AMP <=> 5-(5-Phospho-D-ribosylaminoformimino)-1-(5-phosphoribosyl)-imidazole-4-carboxamide. Phosphoribosyl-AMP + H2O <=> 5-(5-Phospho-D-ribosylaminoformimino)-1-(5-phosphoribosyl)-imidazole-4-carboxamide (R04037, EC 3.5.4.19). Catalysed by phosphoribosyl-AMP cyclohydrolase / phosphoribosyl-ATP pyrophosphohydrolase: 101489383.
(4) 5-(5-Phospho-D-ribosylaminoformimino)-1-(5-phosphoribosyl)-imidazole-4-carboxamide <=> N-(5'-Phospho-D-1'-ribulosylformimino)-5-amino-1-(5''-phospho-D-ribosyl)-4-imidazolecarboxamide (R04640, EC 5.3.1.16). Catalysed by phosphoribosylformimino-5-aminoimidazole carboxamide ribotide isomerase: 101490634.
(5) N-(5'-Phospho-D-1'-ribulosylformimino)-5-amino-1-(5''-phospho-D-ribosyl)-4-imidazolecarboxamide <=> D-erythro-1-(Imidazol-4-yl)glycerol 3-phosphate. N-(5'-Phospho-D-1'-ribulosylformimino)-5-amino-1-(5''-phospho-D-ribosyl)-4-imidazolecarboxamide + L-Glutamine <=> D-erythro-1-(Imidazol-4-yl)glycerol 3-phosphate + 1-(5'-Phosphoribosyl)-5-amino-4-imidazolecarboxamide + L-Glutamate (R04558, EC 4.3.2.10). Catalysed by imidazole glycerol-phosphate synthase: 101495130.
(6) D-erythro-1-(Imidazol-4-yl)glycerol 3-phosphate <=> 3-(Imidazol-4-yl)-2-oxopropyl phosphate. D-erythro-1-(Imidazol-4-yl)glycerol 3-phosphate <=> 3-(Imidazol-4-yl)-2-oxopropyl phosphate + H2O (R03457, EC 4.2.1.19). Catalysed by imidazoleglycerol-phosphate dehydratase: 101490383, 101511106.
(7) 3-(Imidazol-4-yl)-2-oxopropyl phosphate <=> L-Histidinol phosphate. L-Histidinol phosphate + 2-Oxoglutarate <=> 3-(Imidazol-4-yl)-2-oxopropyl phosphate + L-Glutamate (R03243, EC 2.6.1.9). Catalysed by histidinol-phosphate aminotransferase: 101506392.
(8) L-Histidinol phosphate <=> L-Histidinol. L-Histidinol phosphate + H2O <=> L-Histidinol + Orthophosphate (R03013, EC 3.1.3.15). Catalysed by inositol-phosphate phosphatase / L-galactose 1-phosphate phosphatase / histidinol-phosphatase: 101502853.
(9) L-Histidinol <=> L-Histidinal. L-Histidinol + NAD+ <=> L-Histidinal + NADH + H+ (R03012, EC 1.1.1.23). Catalysed by histidinol dehydrogenase: 101502271.
(10) L-Histidinal <=> L-Histidine. L-Histidinal + H2O + NAD+ <=> L-Histidine + NADH + H+ (R01163, EC 1.1.1.23). Catalysed by histidinol dehydrogenase: 101502271.

## De novo purine biosynthesis, PRPP + glutamine => IMP (module M00048, complete in this genome)
(1) 5-Phospho-alpha-D-ribose 1-diphosphate + L-Glutamine <=> 5-Phosphoribosylamine. 5-Phosphoribosylamine + Diphosphate + L-Glutamate <=> L-Glutamine + 5-Phospho-alpha-D-ribose 1-diphosphate + H2O (R01072, EC 2.4.2.14). Catalysed by amidophosphoribosyltransferase: 101490699, 101506531.
(2) 5-Phosphoribosylamine <=> 5'-Phosphoribosylglycinamide. ATP + 5-Phosphoribosylamine + Glycine <=> ADP + Orthophosphate + 5'-Phosphoribosylglycinamide (R04144, EC 6.3.4.13). Catalysed by phosphoribosylamine---glycine ligase: 101491186, 101495336.
(3) 5'-Phosphoribosylglycinamide <=> 5'-Phosphoribosyl-N-formylglycinamide. 10-Formyltetrahydrofolate + 5'-Phosphoribosylglycinamide <=> Tetrahydrofolate + 5'-Phosphoribosyl-N-formylglycinamide (R04325, EC 2.1.2.2). Catalysed by phosphoribosylglycinamide formyltransferase: 101500851, 101509497.
(4) 5'-Phosphoribosyl-N-formylglycinamide <=> 2-(Formamido)-N1-(5'-phosphoribosyl)acetamidine. ATP + 5'-Phosphoribosyl-N-formylglycinamide + L-Glutamine + H2O <=> ADP + Orthophosphate + 2-(Formamido)-N1-(5'-phosphoribosyl)acetamidine + L-Glutamate (R04463, EC 6.3.5.3). Catalysed by phosphoribosylformylglycinamidine synthase: 101509746.
(5) 2-(Formamido)-N1-(5'-phosphoribosyl)acetamidine <=> Aminoimidazole ribotide. ATP + 2-(Formamido)-N1-(5'-phosphoribosyl)acetamidine <=> ADP + Orthophosphate + Aminoimidazole ribotide (R04208, EC 6.3.3.1). Catalysed by phosphoribosylformylglycinamidine cyclo-ligase: 101490723, 101504000.
(6) Aminoimidazole ribotide <=> 5-Carboxyamino-1-(5-phospho-D-ribosyl)imidazole. Reaction R07404. No gene is listed for this step.
(7) 5-Carboxyamino-1-(5-phospho-D-ribosyl)imidazole <=> 1-(5-Phospho-D-ribosyl)-5-amino-4-imidazolecarboxylate. Reaction R07405. No gene is listed for this step.
Alternative to steps 6-7: Aminoimidazole ribotide <=> 1-(5-Phospho-D-ribosyl)-5-amino-4-imidazolecarboxylate. 1-(5-Phospho-D-ribosyl)-5-amino-4-imidazolecarboxylate <=> Aminoimidazole ribotide + CO2 (R04209, EC 4.1.1.21). Catalysed by phosphoribosylaminoimidazole carboxylase: 101492527.
(8) 1-(5-Phospho-D-ribosyl)-5-amino-4-imidazolecarboxylate <=> 1-(5'-Phosphoribosyl)-5-amino-4-(N-succinocarboxamide)-imidazole. ATP + 1-(5-Phospho-D-ribosyl)-5-amino-4-imidazolecarboxylate + L-Aspartate <=> ADP + Orthophosphate + 1-(5'-Phosphoribosyl)-5-amino-4-(N-succinocarboxamide)-imidazole (R04591, EC 6.3.2.6). Catalysed by phosphoribosylaminoimidazole-succinocarboxamide synthase: 101503546.
(9) 1-(5'-Phosphoribosyl)-5-amino-4-(N-succinocarboxamide)-imidazole <=> 1-(5'-Phosphoribosyl)-5-amino-4-imidazolecarboxamide. 1-(5'-Phosphoribosyl)-5-amino-4-(N-succinocarboxamide)-imidazole <=> Fumarate + 1-(5'-Phosphoribosyl)-5-amino-4-imidazolecarboxamide (R04559, EC 4.3.2.2). Catalysed by adenylosuccinate lyase: 101499539.
